reconB (resendislab/Modeling_Heterogeneity_Cancer_Metabolism_MICOM): Eicosanoid metabolism
Organism: Homo sapiens
12 reactions and 5 genes.

- glutathionate(1-) + 12-dehydro-leukotriene B4 <-> 12-oxo-c-LTB3 in the mitochondrion. RE1818 (EC 2.5.1.18), encoded by GSTK1 or GSTZ1 or MGST1. PMID 8244977.
- glutathionate(1-) + 12-dehydro-leukotriene B4 <-> 12-oxo-c-LTB3 in the endoplasmic reticulum. RE1818 (EC 2.5.1.18), encoded by MGST1 or MGST2 or MGST3. PMID 8244977.
- glutathionate(1-) + 9-deoxy-delta12-PGD2 <-> S-(9-deoxy-delta12-PGD2)-glutathione in the mitochondrion. RE3532 (EC 2.5.1.18), encoded by GSTK1 or GSTZ1 or MGST1. PMID 9755286.
- glutathionate(1-) + 9-deoxy-delta12-PGD2 <-> S-(9-deoxy-delta12-PGD2)-glutathione in the endoplasmic reticulum. RE3532 (EC 2.5.1.18), encoded by MGST1 or MGST2 or MGST3. PMID 9755286.
- glutathionate(1-) + prostaglandin J2 <-> S-(PGJ2)-glutathione in the mitochondrion. RE3533 (EC 2.5.1.18), encoded by GSTK1 or GSTZ1 or MGST1. PMID 9755286.
- glutathionate(1-) + prostaglandin J2 <-> S-(PGJ2)-glutathione in the endoplasmic reticulum. RE3533 (EC 2.5.1.18), encoded by MGST1 or MGST2 or MGST3. PMID 9755286.
- glutathionate(1-) + delta12-Prostaglandin J2 <-> S-(9-deoxy-delta9,12-PGD2)-glutathione in the mitochondrion. RE3534 (EC 2.5.1.18), encoded by GSTK1 or GSTZ1 or MGST1. PMID 9755286.
- glutathionate(1-) + delta12-Prostaglandin J2 <-> S-(9-deoxy-delta9,12-PGD2)-glutathione in the endoplasmic reticulum. RE3534 (EC 2.5.1.18), encoded by MGST1 or MGST2 or MGST3. PMID 9755286.
- glutathionate(1-) + prostaglandin A2 <-> S-(PGA2)-glutathione + H+ in the mitochondrion. RE3554 (EC 2.5.1.18), encoded by GSTK1 or GSTZ1 or MGST1. PMID 9755286.
- glutathionate(1-) + prostaglandin A2 <-> S-(PGA2)-glutathione + H+ in the endoplasmic reticulum. RE3554 (EC 2.5.1.18), encoded by MGST1 or MGST2 or MGST3. PMID 9755286.
- glutathionate(1-) + prostaglandin A1(1-) <-> S-(PGA1)-glutathione in the mitochondrion. RE3557 (EC 2.5.1.18), encoded by GSTK1 or GSTZ1 or MGST1. PMID 9755286.
- glutathionate(1-) + prostaglandin A1(1-) <-> S-(PGA1)-glutathione in the endoplasmic reticulum. RE3557 (EC 2.5.1.18), encoded by MGST1 or MGST2 or MGST3. PMID 9755286.

Genes: GSTK1, GSTZ1, MGST1, MGST2, MGST3